phenylalaninebiosynthesisII in an organism or community that the file does not name
Subsystem of PlantCoreMetabolism v1.3.0 (cropsinsilico/tissue-specific-FBA-models), a genome-scale metabolic model of an organism or community that the file does not name. It holds 3 reactions and 27 genes.

1. CHORISMATEMUT-RXN:Chorismate mutase, EC 5.4.99.5
   Chorismate => Prephenate  (plastid)
   Genes: Glyma.19G027100 or Glyma.04G061100 or Glyma.01G054500 or Glyma.06G061700 or Glyma.02G113000 or Glyma.17G222700 or Glyma.08G241000 or Glyma.02G113100 or Glyma.13G059400 or Glyma.14G102700

2. PREPHENATE-TRANSAMINE-RXN:glutamate-prephenate aminotransferase, EC 2.6.1.79
   L-Glutamate + Prephenate => CPD-659 + 2-KETOGLUTARATE  (plastid)
   Genes: Glyma.05G181000 or Glyma.18G019100 or Glyma.11G238300 or Glyma.18G177700 or Glyma.11G238200 or Glyma.08G138800

3. CARBOXYCYCLOHEXADIENYL-DEHYDRATASE-RXN:Carboxycyclohexadienyl dehydratase, EC 4.2.1.91
   H+ + CPD-659 => L-Phenylalanine + H2O + CARBON-DIOXIDE  (plastid)
   Genes: Glyma.U021400 or Glyma.11G189100 or Glyma.13G319000 or Glyma.13G309300 or Glyma.19G053000 or Glyma.12G181800 or Glyma.12G072500 or Glyma.09G004200 or Glyma.12G193000 or Glyma.12G085500 or Glyma.17G012600